One subsystem of SRR9220722.asm1 (Gibbons-Lab/2021_microbiome_course_data), a genome-scale metabolic model of an organism or community that the file does not name: 150 reactions and 124 genes.
The model file names no subsystems; reactions are grouped by the subsystem or pathway that their identifiers have in BiGG, VMH, KEGG or MetaCyc, so a group may be only a fragment of its pathway.

reaction | equation | compartment | EC | gene rule | PMID
2',3'-cyclic-nucleotide phosphodiesterase (UMP) (periplasm) | 2',3'-Cyclic UMP + H2O → 3 UMP + H+ | periplasm | 3.1.4.16 | k141_47_55 | -
3'-nucleotidase (UMP) (periplasm) | 3 UMP + H2O → Phosphate + Uridine | periplasm | 3.1.3.6 | k141_105_111 or k141_47_55 | -
2',3'-cyclic-nucleotide phosphodiesterase (CMP) (periplasm) | 2',3'-Cyclic CMP + H2O → 3 CMP + H+ | periplasm | 3.1.4.16 | k141_47_55 | -
3'-nucleotidase (CMP) (periplasm) | 3 CMP + H2O → Cytidine + Phosphate | periplasm | 3.1.3.6 | k141_105_111 or k141_47_55 or k141_96_255 | -
2',3'-cyclic-nucleotide phosphodiesterase (AMP) (periplasm) | 2',3'-Cyclic AMP + H2O → 3 AMP + H+ | periplasm | 3.1.4.16 | k141_47_55 | -
3'-nucleotidase (AMP) (periplasm) | 3 AMP + H2O → Adenosine + Phosphate | periplasm | 3.1.3.6 | k141_105_111 or k141_47_55 or k141_96_255 | -
2',3'-cyclic-nucleotide phosphodiesterase (GMP) (periplasm) | 2',3'-Cyclic GMP + H2O → Guanosine 3 phosphate + H+ | periplasm | 3.1.4.16 | k141_47_55 | -
3'-nucleotidase (GMP) (periplasm) | Guanosine 3 phosphate + H2O → Guanosine + Phosphate | periplasm | 3.1.3.6 | k141_105_111 or k141_47_55 | -
Adenylate kinase | AMP + ATP ⇌ 2 ADP | cytosol | 2.7.4.3 | k141_105_20 | -
Adentylate kinase (GTP) | AMP + GTP ⇌ ADP + GDP | cytosol | 2.7.4.10, 2.7.4.4 | k141_105_20 | -
Adenylate cyclase | ATP → CAMP + Diphosphate | cytosol | 4.6.1.1 | k141_122_4 or k141_187_44 | -
3',5'-cyclic-nucleotide phosphodiesterase | CAMP + H2O → AMP + H+ | cytosol | 3.1.4.17, 3.1.4.53 | k141_128_25 or k141_36_5 | -
AMP nucleosidase | AMP + H2O → Adenine + Alpha-D-Ribose 5-phosphate | cytosol | 3.2.2.4 | k141_166_375 | -
Adenine deaminase | Adenine + H2O + H+ → Hypoxanthine + Ammonium | cytosol | 3.5.4.2 | k141_44_18 | -
Hypoxanthine dehydrogenase | H2O + Hypoxanthine + Nicotinamide adenine dinucleotide → H+ + Nicotinamide adenine dinucleotide - reduced + Xanthine | cytosol | 1.17.1.4 | k141_96_104 or k141_96_110 or k141_96_117 or k141_96_119 or (k141_234_123 and k141_96_118) or (k141_96_105 and k141_96_117) or (k141_96_117 and k141_96_119) or (k141_96_118 and k141_96_119) or (k141_96_117 and k141_96_118 and k141_96_119) | -
Purine-nucleoside phosphorylase (Xanthosine) | Phosphate + Xanthosine ⇌ Alpha-D-Ribose 1-phosphate + Xanthine | cytosol | 2.4.2.-, 2.4.2.1 | k141_169_145 | -
Purine-nucleoside phosphorylase (Adenosine) | Adenosine + Phosphate ⇌ Adenine + Alpha-D-Ribose 1-phosphate | cytosol | 2.4.2.1 | k141_169_145 | -
Adenine phosphoribosyltransferase | Adenine + 5-Phospho-alpha-D-ribose 1-diphosphate → AMP + Diphosphate | cytosol | 2.4.2.7, 2.4.2.8 | k141_105_25 or k141_169_288 | -
Purine-nucleoside phosphorylase (Deoxyadenosine) | Deoxyadenosine + Phosphate ⇌ 2-Deoxy-D-ribose 1-phosphate + Adenine | cytosol | 2.4.2.1 | k141_169_145 | -
Deoxyuridine phosphorylase | Deoxyuridine + Phosphate ⇌ 2-Deoxy-D-ribose 1-phosphate + Uracil | cytosol | 2.4.2.1, 2.4.2.2, 2.4.2.3, 2.4.2.4 | k141_169_143 or k141_169_145 or k141_187_18 | -
Purine-nucleoside phosphorylase (Deoxyguanosine) | Deoxyguanosine + Phosphate ⇌ 2-Deoxy-D-ribose 1-phosphate + Guanine | cytosol | 2.4.2.1, 2.4.2.4 | k141_169_145 | -
Purine-nucleoside phosphorylase (Deoxyinosine) | Deoxyinosine + Phosphate ⇌ 2-Deoxy-D-ribose 1-phosphate + Hypoxanthine | cytosol | 2.4.2.1, 2.4.2.4 | k141_169_145 | -
Thymidine phosphorylase | Phosphate + Thymidine ⇌ 2-Deoxy-D-ribose 1-phosphate + Thymine | cytosol | 2.4.2.2, 2.4.2.4 | k141_169_143 | -
Hypoxanthine phosphoribosyltransferase (Hypoxanthine) | Hypoxanthine + 5-Phospho-alpha-D-ribose 1-diphosphate → IMP + Diphosphate | cytosol | 2.4.2.8 | k141_169_288 or k141_234_55 | -
5'-nucleotidase (IMP) | H2O + IMP → Inosine + Phosphate | cytosol | 3.1.3.5, 3.1.3.99 | k141_105_14 or k141_172_111 or k141_59_158 or k141_96_255 | -
Inosine hydrolase | H2O + Inosine → Hypoxanthine + D-Ribose | cytosol | 3.2.2.1, 3.2.2.2, 3.2.2.8 | k141_169_196 or k141_222_88 or k141_57_139 | -
Purine-nucleoside phosphorylase (Inosine) | Inosine + Phosphate ⇌ Hypoxanthine + Alpha-D-Ribose 1-phosphate | cytosol | 2.4.2.1, 2.4.2.15 | k141_169_145 | -
Purine-nucleoside phosphorylase (Guanosine) | Guanosine + Phosphate ⇌ Guanine + Alpha-D-Ribose 1-phosphate | cytosol | 2.4.2.1, 2.4.2.15 | k141_169_145 | -
Guanine deaminase | Guanine + H2O + H+ → Ammonium + Xanthine | cytosol | 3.5.4.3 | k141_1_111 or k141_96_102 | -
Xanthine dehydrogenase | H2O + Nicotinamide adenine dinucleotide + Xanthine → H+ + Nicotinamide adenine dinucleotide - reduced + Urate | cytosol | 1.17.1.4 | k141_234_125 or k141_96_104 or k141_96_110 or k141_96_117 or (k141_234_123 and k141_96_118) or (k141_96_105 and k141_96_117) or (k141_96_117 and k141_96_119) or (k141_96_118 and k141_96_119) or (k141_96_117 and k141_96_118 and k141_96_119) | -
Xanthine phosphoribosyltransferase | 5-Phospho-alpha-D-ribose 1-diphosphate + Xanthine → Diphosphate + Xanthosine 5'-phosphate | cytosol | 2.4.2.22, 2.4.2.8 | k141_169_288 or k141_234_55 | -
5'-nucleotidase (XMP) | H2O + Xanthosine 5'-phosphate → Phosphate + Xanthosine | cytosol | 3.1.3.5 | k141_105_14 or k141_172_111 or k141_47_55 or k141_96_255 | -
Xanthosine hydrolase | H2O + Xanthosine → D-Ribose + Xanthine | cytosol | 3.2.2.1 | k141_169_196 or k141_222_88 or k141_57_139 | -
Guanine phosphoribosyltransferase | Guanine + 5-Phospho-alpha-D-ribose 1-diphosphate → GMP + Diphosphate | cytosol | 2.4.2.22, 2.4.2.7, 2.4.2.8 | k141_105_25 or k141_169_288 or k141_234_55 | -
Guanylate kinase (GMP:ATP) | ATP + GMP ⇌ ADP + GDP | cytosol | 2.7.4.8 | k141_127_9 | -
5'-nucleotidase (GMP) | GMP + H2O → Guanosine + Phosphate | cytosol | 3.1.3.5 | k141_105_14 or k141_172_111 or k141_234_64 or k141_47_55 or k141_57_126 or k141_59_158 or k141_96_255 | -
Guanosine kinase | ATP + Guanosine → ADP + GMP + H+ | cytosol | 2.7.1.73 | k141_105_17 | -
Pyrimidine-nucleoside phosphorylase (uracil) | Phosphate + Uridine ⇌ Alpha-D-Ribose 1-phosphate + Uracil | cytosol | 2.4.2.2, 2.4.2.3 | k141_169_143 or k141_187_18 | -
Dihydrouracil dehydrogenase (NAD) | 5,6-dihydrouracil + Nicotinamide adenine dinucleotide ⇌ H+ + Nicotinamide adenine dinucleotide - reduced + Uracil | cytosol | 1.3.1.1 | k141_222_103 or k141_222_104 or (k141_222_103 and k141_222_104) | -
Pyrimidine oxygenase | H+ + Nicotinamide adenine dinucleotide - reduced + O2 + Uracil → Nicotinamide adenine dinucleotide + Ureidoacrylate peracid | cytosol | - | k141_177_69 or (k141_177_64 and k141_177_69) | -
Peroxyureidoacrylate hydrolase | H2O + Ureidoacrylate peracid → Carbamate + H+ + Peroxyaminoacrylate | cytosol | 3.5.1.110 | k141_177_65 | -
Carbamate deaminase | Carbamate + 2 H+ → CO2 + Ammonium | cytosol | 3.5.1.110, 4.2.1.104 | none (spontaneous) | -
Peroxyaminoacrylate reductase | Nicotinamide adenine dinucleotide - reduced + Peroxyaminoacrylate → 3-Aminoacrylate + H2O + Nicotinamide adenine dinucleotide | cytosol | - | k141_177_66 | -
3-aminoacrylate hydrolase | 3-Aminoacrylate + H2O + H+ → Malonate semialdehyde + Ammonium | cytosol | 3.5.1.- | k141_177_67 | -
Uracil phosphoribosyltransferase | 5-Phospho-alpha-D-ribose 1-diphosphate + Uracil → Diphosphate + UMP | cytosol | 2.4.2.9 | k141_159_10 | -
5'-nucleotidase (UMP) | H2O + UMP → Phosphate + Uridine | cytosol | 3.1.3.5 | k141_105_14 or k141_169_134 or k141_172_111 or k141_47_55 or k141_57_126 or k141_96_255 | -
Uridine kinase  ATPUridine | ATP + Uridine → ADP + H+ + UMP | cytosol | 2.7.1.213, 2.7.1.48 | k141_131_48 | -
UMP kinase | ATP + UMP ⇌ ADP + UDP | cytosol | 2.7.4.14, 2.7.4.22, 2.7.4.4 | k141_169_297 or k141_169_332 or k141_229_112 or (k141_169_332 and k141_229_112) | -
Uridine kinase (GTP:Uridine) | GTP + Uridine → GDP + H+ + UMP | cytosol | 2.7.1.48 | k141_131_48 | -
Insosine kinase | ATP + Inosine → ADP + H+ + IMP | cytosol | 2.7.1.73 | k141_105_17 | -
Ap4A synthetase | 2 ATP + H+ → P1,P4-Bis(5'-adenosyl) tetraphosphate + Diphosphate | cytosol | 2.7.7 | k141_174_73 or k141_96_95 | -
Ap4A hydrolase | P1,P4-Bis(5'-adenosyl) tetraphosphate + H2O → 2 ADP + 2 H+ | cytosol | 3.6.1.41 | k141_169_216 | -
ATP amine hydrolysis (spontaneous) | ATP + H2O + H+ → ITP + Ammonium | cytosol | 3.5.4.17, 3.5.4.18 | none (spontaneous) | -
Adentylate kinase (ITP) | AMP + ITP ⇌ ADP + IDP | cytosol | - | k141_105_20 | -
Nucleoside-triphosphatase (ITP) | H2O + ITP → H+ + IDP + Phosphate | cytosol | 3.6.1.5 | k141_169_160 or k141_174_42 | -
Nucleoside triphosphate pyrophosphorylase (itp) | H2O + ITP → H+ + IMP + Diphosphate | cytosol | 3.6.1.-, 3.6.1.8, 3.6.1.9 | k141_96_215 or k141_96_24 | -
Cytosine deaminase | Cytosine + H2O + H+ → Ammonium + Uracil | cytosol | 3.5.4.1 | k141_105_150 or k141_1_111 | -
Cytidylate kinase (CMP) | ATP + CMP ⇌ ADP + CDP | cytosol | 2.7.4.14, 2.7.4.25 | k141_169_297 or k141_229_112 | -
CDP phosphohydrolase | CDP + H2O → CMP + H+ + Phosphate | cytosol | 3.6.1.5, 3.6.1.6 | k141_127_40 | -
Nucleoside-diphosphate kinase (ATP:CDP) | ATP + CDP ⇌ ADP + CTP | cytosol | 2.7.4.6 | k141_105_20 or k141_166_65 or k141_1_70 | -
Nucleoside-triphosphatase (CTP) | CTP + H2O → CDP + H+ + Phosphate | cytosol | 3.6.1.15, 3.6.1.5 | k141_127_14 or k141_174_42 | -
Pyruvate kinase(4) | CDP + H+ + Phosphoenolpyruvate → CTP + Pyruvate | cytosol | 2.7.1.40 | k141_166_245 or k141_166_65 | -
Nucleoside triphosphate pyrophosphorylase (ctp) | CTP + H2O → CMP + H+ + Diphosphate | cytosol | 3.6.1.65, 3.6.1.8, 3.6.1.9 | k141_166_148 or k141_96_215 | -
Ribonucleoside triphosphate reductase  CTP | CTP + Reduced thioredoxin → DCTP + H2O + Oxidized thioredoxin | cytosol | 1.17.4.2 | k141_187_65 or k141_47_35 | -
DCTP deaminase | DCTP + H2O + H+ → DUTP + Ammonium | cytosol | 3.5.4.13 | k141_131_47 | -
DUTP diphosphatase | DUTP + H2O → DUMP + H+ + Diphosphate | cytosol | 3.6.1.-, 3.6.1.23, 3.6.1.9 | k141_127_17 or k141_159_222 or k141_96_215 | -
5'-nucleotidase (dUMP) | DUMP + H2O → Deoxyuridine + Phosphate | cytosol | 3.1.3.5, 3.1.3.89 | k141_159_184 or k141_169_134 or k141_234_64 or k141_47_55 or k141_96_255 | -
Deoxyuridine kinase (ATP:Deoxyuridine) | ATP + Deoxyuridine → ADP + DUMP + H+ | cytosol | 2.7.1.145, 2.7.1.21 | k141_124_8 | -
Thymidylate synthase | DUMP + 5,10-Methylenetetrahydrofolate → 7,8-Dihydrofolate + DTMP | cytosol | 2.1.1.45 | k141_96_174 | -
DTMP kinase | ATP + DTMP ⇌ ADP + DTDP | cytosol | 2.7.4.12, 2.7.4.13, 2.7.4.9 | k141_63_3 | -
Nucleoside-diphosphate kinase (ATP:dTDP) | ATP + DTDP ⇌ ADP + DTTP | cytosol | 2.7.4.6 | k141_105_20 or k141_1_70 | -
Nucleoside triphosphate pyrophosphorylase (dttp) | DTTP + H2O → DTMP + H+ + Diphosphate | cytosol | 3.6.1.19, 3.6.1.9 | k141_128_224 or k141_159_222 or k141_96_215 | -
5'-nucleotidase (dTMP) | DTMP + H2O → Phosphate + Thymidine | cytosol | 3.1.3.35, 3.1.3.5, 3.1.3.89 | k141_159_184 or k141_169_134 or k141_172_111 or k141_234_64 or k141_47_55 or k141_96_255 | -
Thymidine kinase (ATP:thymidine) | ATP + Thymidine → ADP + DTMP + H+ | cytosol | 2.7.1.145, 2.7.1.21 | k141_124_8 | -
RE2954 | DTDP + H+ + Phosphoenolpyruvate → DTTP + Pyruvate | cytosol | - | k141_166_245 | -
Uridylate kinase (dUMP) | ATP + DUMP ⇌ ADP + DUDP | cytosol | 2.7.4.13, 2.7.4.4, 2.7.4.9 | k141_169_332 or k141_229_112 or k141_63_3 | -
Nucleoside-diphosphate kinase (ATP:dUDP) | ATP + DUDP ⇌ ADP + DUTP | cytosol | 2.7.4.6 | k141_105_20 or k141_1_70 | -
Nucleoside-diphosphate kinase (ATP:dCDP) | ATP + DCDP ⇌ ADP + DCTP | cytosol | 2.7.4.6 | k141_105_20 or k141_1_70 | -
Nucleoside triphosphate pyrophosphorylase (dctp) | DCTP + H2O → DCMP + H+ + Diphosphate | cytosol | 3.6.1.12, 3.6.1.65, 3.6.1.9 | k141_159_222 or k141_166_148 or k141_96_215 | -
Cytidylate kinase (dCMP) | ATP + DCMP ⇌ ADP + DCDP | cytosol | 2.7.4.13, 2.7.4.14, 2.7.4.25 | k141_229_112 | -
5'-nucleotidase (dCMP) | DCMP + H2O → Deoxycytidine + Phosphate | cytosol | 3.1.3.5, 3.1.3.89 | k141_159_184 or k141_172_111 or k141_234_64 or k141_47_55 or k141_96_255 | -
Deoxycytidine deaminase | Deoxycytidine + H2O + H+ → Deoxyuridine + Ammonium | cytosol | 3.5.4.5 | k141_222_107 | -
Ribonucleoside-triphosphate reductase (CTP) (flavodoxin) | CTP + Flavodoxin (reduced) - obsolete → DCTP + Flavodoxin (oxidized) - obsolete + H2O | cytosol | - | (k141_47_35 and k141_57_117) or (k141_47_35 and k141_96_90) or (k141_172_91 and k141_47_35 and k141_47_36 and k141_57_117) or (k141_172_91 and k141_47_35 and k141_47_36 and k141_96_90) | -
Ribonucleoside-diphosphate reductase (CDP) | CDP + Reduced thioredoxin → DCDP + H2O + Oxidized thioredoxin | cytosol | 1.17.4.1 | k141_187_65 or k141_18_6 or (k141_187_65 and k141_222_17) or (k141_18_6 and k141_222_17) or (k141_190_14 and k141_222_17) or (k141_222_16 and k141_222_17) or (k141_96_320 and k141_96_321) or (k141_187_65 and k141_222_16 and k141_222_17) or (k141_18_6 and k141_222_16 and k141_222_17) or (k141_96_320 and k141_96_321 and k141_96_322) | -
Ribonucleoside-diphosphate reductase (CDP) (glutaredoxin) | CDP + Glutaredoxin (reduced) → DCDP + Glutaredoxin (oxidized) + H2O | cytosol | - | k141_166_44 or (k141_127_44 and k141_96_320 and k141_96_321) or (k141_166_44 and k141_96_320 and k141_96_321) or (k141_177_22 and k141_96_320 and k141_96_321) or (k141_229_50 and k141_96_320 and k141_96_321) | -
Diguanylate cyclase | 2 GTP → Cyclic diguanosine monophosphate + 2 Diphosphate | cytosol | - | k141_105_109 or k141_150_11 or k141_150_25 or k141_150_32 or k141_150_33 or k141_166_173 or k141_166_174 or k141_166_181 or k141_166_340 or k141_222_181 or k141_29_34 or k141_29_78 or k141_36_4 | -
GTP diphosphohydrolase | GTP + 2 H2O → GMP + 2 H+ + 2 Phosphate | cytosol | 3.6.1.5 | k141_127_7 | -
GTP amine hydrolysis (spontaneous) | GTP + H2O + H+ → Ammonium + XTP | cytosol | - | none (spontaneous) | -
Nucleoside triphosphate pyrophosphorylase (xtp) | H2O + XTP → H+ + Diphosphate + Xanthosine 5'-phosphate | cytosol | 3.6.1.-, 3.6.1.66 | k141_96_215 or k141_96_24 | -
Guanylate cyclase | GTP → 3',5'-Cyclic GMP + Diphosphate | cytosol | 4.6.1.1, 4.6.1.2 | k141_169_11 or k141_29_34 or k141_29_78 | -
3',5'-cyclic-nucleotide phosphodiesterase | 3',5'-Cyclic GMP + H2O → GMP + H+ | cytosol | 3.1.4.17, 3.1.4.35 | k141_166_203 or k141_222_181 or k141_29_34 or k141_36_5 | -
Linear diguanylate phosphodiesterase | 5-Phosphoguanylyl(3->5)guanosine + H2O → 2 GMP + H+ | cytosol | - | k141_29_34 | -
Nucleoside diphosphatase  GDP | GDP + H2O → GMP + H+ + Phosphate | cytosol | 3.6.1.42, 3.6.1.5, 3.6.1.6 | k141_127_40 or k141_34_12 | -
Nucleoside diphosphatase  UDP | H2O + UDP → H+ + Phosphate + UMP | cytosol | 3.1.3.2, 3.6.1.5, 3.6.1.6, 3.6.1.9 | k141_127_40 | -
Nucleoside-diphosphate kinase (ATP:GDP) | ATP + GDP ⇌ ADP + GTP | cytosol | 2.7.4.6 | k141_105_20 or k141_166_65 or k141_1_70 | -
Nucleoside-diphosphate kinase (ATP:UDP) | ATP + UDP ⇌ ADP + UTP | cytosol | 2.7.4.6 | k141_105_20 or k141_1_70 | -
Nucleoside triphosphate pyrophosphorylase (utp) | H2O + UTP → H+ + Diphosphate + UMP | cytosol | 3.6.1.8, 3.6.1.9 | k141_128_224 or k141_96_215 | -
Ribonucleoside triphosphate reductase  UTP | Reduced thioredoxin + UTP → DUTP + H2O + Oxidized thioredoxin | cytosol | 1.17.4.2 | k141_187_65 or k141_47_35 | -
Ribonucleoside-triphosphate reductase (UTP) (flavodoxin) | Flavodoxin (reduced) - obsolete + UTP → DUTP + Flavodoxin (oxidized) - obsolete + H2O | cytosol | - | (k141_47_35 and k141_57_117) or (k141_47_35 and k141_96_90) or (k141_172_91 and k141_47_35 and k141_47_36 and k141_57_117) or (k141_172_91 and k141_47_35 and k141_47_36 and k141_96_90) | -
Nicotinate-nucleotide adenylyltransferase | ATP + H+ + Nicotinate D-ribonucleotide ⇌ Deamino-NAD+ + Diphosphate | cytosol | 2.7.7.1, 2.7.7.18 | k141_57_151 | -
5'-nucleotidase (XMP) | H2O + Xanthosine 5'-phosphate → Phosphate + Xanthosine | periplasm | 3.1.3.5 | k141_105_14 or k141_174_144 | -
5'-nucleotidase (IMP) | H2O + IMP → Inosine + Phosphate | periplasm | 3.1.3.5, 3.1.3.99 | k141_105_14 or k141_174_144 | -
5'-nucleotidase (dIMP) (periplasm) | DIMP C10H12N4O7P + H2O → Deoxyinosine + Phosphate | periplasm | - | k141_105_14 or k141_174_144 | -
5'-nucleotidase (dUMP) | DUMP + H2O → Deoxyuridine + Phosphate | periplasm | 3.1.3.5, 3.1.3.89 | k141_105_14 or k141_174_144 | -
5'-nucleotidase (UMP) | H2O + UMP → Phosphate + Uridine | periplasm | 3.1.3.5 | k141_105_111 or k141_105_14 or k141_174_144 | -
5'-nucleotidase (dCMP) | DCMP + H2O → Deoxycytidine + Phosphate | periplasm | 3.1.3.5, 3.1.3.89 | k141_105_14 or k141_174_144 | -
5'-nucleotidase (CMP) | CMP + H2O → Cytidine + Phosphate | cytosol | 3.1.3.5, 3.1.3.91 | k141_105_14 or k141_172_111 or k141_47_55 or k141_57_126 or k141_96_255 | -
Cytidine deaminase | Cytidine + H2O + H+ → Ammonium + Uridine | cytosol | 3.5.4.5 | k141_222_107 | -
ATP:cytidine 5'-phosphotransferase | ATP + Cytidine → ADP + CMP + H+ | cytosol | 2.7.1.213, 2.7.1.48 | k141_131_48 | -
Cytidine kinase (GTP) | Cytidine + GTP → CMP + GDP + H+ | cytosol | 2.7.1.213, 2.7.1.48 | k141_131_48 | -
5'-nucleotidase (CMP) | CMP + H2O → Cytidine + Phosphate | periplasm | 3.1.3.5, 3.1.3.91 | k141_105_111 or k141_105_14 or k141_174_144 | -
5'-nucleotidase (dTMP) | DTMP + H2O → Phosphate + Thymidine | periplasm | 3.1.3.35, 3.1.3.5, 3.1.3.89 | k141_105_14 or k141_174_144 | -
5'-nucleotidase (dAMP) | DAMP + H2O → Deoxyadenosine + Phosphate | periplasm | 3.1.3.5, 3.1.3.89 | k141_105_14 or k141_174_144 | -
5'-nucleotidase (AMP) | AMP + H2O → Adenosine + Phosphate | cytosol | 3.1.3.5 | k141_105_14 or k141_172_111 or k141_234_64 or k141_47_55 or k141_57_126 or k141_59_158 or k141_96_255 | -
Adenosine deaminase | Adenosine + H2O + H+ → Inosine + Ammonium | cytosol | 3.5.4.4 | k141_166_12 or k141_1_111 | -
Adenosine kinase | Adenosine + ATP → ADP + AMP + H+ | cytosol | 2.7.1.20, 2.7.1.74 | k141_105_20 or k141_159_127 or k141_166_160 | -
5'-nucleotidase (AMP) | AMP + H2O → Adenosine + Phosphate | periplasm | 3.1.3.5 | k141_105_111 or k141_105_14 or k141_174_144 | -
5'-nucleotidase (dGMP) | DGMP + H2O → Deoxyguanosine + Phosphate | periplasm | 3.1.3.5, 3.1.3.89 | k141_105_14 or k141_174_144 | -
5'-nucleotidase (GMP) | GMP + H2O → Guanosine + Phosphate | periplasm | 3.1.3.5 | k141_105_111 or k141_105_14 or k141_174_144 | -
Nucleoside-triphosphatase (GTP) | GTP + H2O → GDP + H+ + Phosphate | cytosol | 3.6.1.15, 3.6.1.5, 3.6.5.1, 3.6.5.2, 3.6.5.3, 3.6.5.4, 3.6.5.5, 3.6.5.6 | k141_158_46 or k141_169_102 or k141_174_33 or k141_174_42 or k141_222_76 or k141_59_212 or k141_96_273 or k141_96_66 or (k141_59_212 and k141_59_213 and k141_96_24) | -
Nucleoside-triphosphatase (GTP) (periplasm) | GTP + H2O → GDP + H+ + Phosphate | periplasm | 3.6.1.15, 3.6.1.5, 3.6.5.1, 3.6.5.2, 3.6.5.3, 3.6.5.4, 3.6.5.5, 3.6.5.6 | k141_177_87 | -
Nucleoside triphosphate pyrophosphorylase (gtp) | GTP + H2O → GMP + H+ + Diphosphate | cytosol | 3.6.1.-, 3.6.1.8, 3.6.1.9 | k141_169_264 or k141_96_215 or (k141_96_320 and k141_96_321) | -
Nucleoside triphosphate pyrophosphorylase (atp) | ATP + H2O → AMP + H+ + Diphosphate | cytosol | 3.6.1.8, 3.6.1.9 | k141_229_107 or k141_96_215 | -
Nucleoside triphosphate tripolyhydrolase | GTP + H2O → Guanosine + Inorganic triphosphate | cytosol | - | k141_169_323 | -
Pyruvate kinase(2) | H+ + Phosphoenolpyruvate + UDP → Pyruvate + UTP | cytosol | 2.7.1.40 | k141_166_245 or k141_166_65 | -
Pyruvate kinase(3) | GDP + H+ + Phosphoenolpyruvate → GTP + Pyruvate | cytosol | 2.7.1.40 | k141_166_245 or k141_166_65 | -
Ribonucleoside-diphosphate reductase (ADP) | ADP + Reduced thioredoxin → DADP + H2O + Oxidized thioredoxin | cytosol | 1.17.4.1 | k141_187_65 or k141_18_6 or (k141_187_65 and k141_222_17) or (k141_18_6 and k141_222_17) or (k141_190_14 and k141_222_17) or (k141_222_16 and k141_222_17) or (k141_96_320 and k141_96_321) or (k141_187_65 and k141_222_16 and k141_222_17) or (k141_18_6 and k141_222_16 and k141_222_17) or (k141_96_320 and k141_96_321 and k141_96_322) | -
Deoxyadenylate kinase | ATP + DAMP ⇌ ADP + DADP | cytosol | 2.7.4.11, 2.7.4.13, 2.7.4.3 | k141_105_20 | -
Nucleoside-diphosphate kinase (ATP:dADP) | ATP + DADP ⇌ ADP + DATP | cytosol | 2.7.4.6 | k141_105_20 or k141_1_70 | -
DATP amine hydrolysis (spontaneous) | DATP + H2O + H+ → DITP(4-) + Ammonium | cytosol | - | none (spontaneous) | -
Nucleoside-triphosphatase (dITP) | DITP(4-) + H2O → DIDP; 2'-deoxyinosine-5'-diphosphate(3-) + H+ + Phosphate | cytosol | - | k141_169_160 or k141_96_24 | -
Nucleoside triphosphate pyrophosphorylase (ditp) | DITP(4-) + H2O → DIMP C10H12N4O7P + H+ + Diphosphate | cytosol | 3.6.1.-, 3.6.1.66 | k141_96_215 or k141_96_24 | -
5'-nucleotidase (dIMP) | DIMP C10H12N4O7P + H2O → Deoxyinosine + Phosphate | cytosol | - | k141_159_184 or k141_234_64 or k141_59_158 or k141_96_255 | -
Nucleoside triphosphate pyrophosphorylase (datp) | DATP + H2O → DAMP + H+ + Diphosphate | cytosol | 3.6.1.19, 3.6.1.9 | k141_166_256 or k141_96_215 | -
5'-nucleotidase (dAMP) | DAMP + H2O → Deoxyadenosine + Phosphate | cytosol | 3.1.3.5, 3.1.3.89 | k141_159_184 or k141_172_111 or k141_234_64 or k141_47_55 or k141_96_255 | -
Deoxyadenosine deaminase | Deoxyadenosine + H2O + H+ → Deoxyinosine + Ammonium | cytosol | 3.5.4.4 | k141_166_12 or k141_1_111 | -
Ribonucleoside-diphosphate reductase (ADP) (glutaredoxin) | ADP + Glutaredoxin (reduced) → DADP + Glutaredoxin (oxidized) + H2O | cytosol | - | k141_166_44 or (k141_127_44 and k141_96_320 and k141_96_321) or (k141_166_44 and k141_96_320 and k141_96_321) or (k141_177_22 and k141_96_320 and k141_96_321) or (k141_229_50 and k141_96_320 and k141_96_321) | -
Ribonucleoside-diphosphate reductase (GDP) | GDP + Reduced thioredoxin → DGDP + H2O + Oxidized thioredoxin | cytosol | 1.17.4.1 | k141_187_65 or k141_18_6 or (k141_187_65 and k141_222_17) or (k141_18_6 and k141_222_17) or (k141_190_14 and k141_222_17) or (k141_222_16 and k141_222_17) or (k141_96_320 and k141_96_321) or (k141_187_65 and k141_222_16 and k141_222_17) or (k141_18_6 and k141_222_16 and k141_222_17) or (k141_96_320 and k141_96_321 and k141_96_322) | -
Deoxyguanylate kinase (dGMP:ATP) | ATP + DGMP ⇌ ADP + DGDP | cytosol | 2.7.4.12, 2.7.4.13, 2.7.4.8 | k141_127_9 | -
Nucleoside-diphosphate kinase (ATP:dGDP) | ATP + DGDP ⇌ ADP + DGTP | cytosol | 2.7.4.6 | k141_105_20 or k141_1_70 | -
Nucleoside triphosphate pyrophosphorylase (dgtp) | DGTP + H2O → DGMP + H+ + Diphosphate | cytosol | 3.6.1.-, 3.6.1.19, 3.6.1.9 | k141_169_264 or k141_96_215 | -
5'-nucleotidase (dGMP) | DGMP + H2O → Deoxyguanosine + Phosphate | cytosol | 3.1.3.5, 3.1.3.89 | k141_159_184 or k141_172_111 or k141_234_64 or k141_47_55 or k141_59_158 or k141_96_255 | -
Nucleoside triphosphate tripolyhydrolase | DGTP + H2O → Deoxyguanosine + Inorganic triphosphate | cytosol | 3.1.5.1 | k141_169_323 | -
Ribonucleoside-diphosphate reductase (GDP) (glutaredoxin) | GDP + Glutaredoxin (reduced) → DGDP + Glutaredoxin (oxidized) + H2O | cytosol | - | k141_166_44 or (k141_127_44 and k141_96_320 and k141_96_321) or (k141_166_44 and k141_96_320 and k141_96_321) or (k141_177_22 and k141_96_320 and k141_96_321) or (k141_229_50 and k141_96_320 and k141_96_321) | -
Ribonucleoside-diphosphate reductase (UDP) | Reduced thioredoxin + UDP → DUDP + H2O + Oxidized thioredoxin | cytosol | 1.17.4.1 | k141_187_65 or k141_18_6 or k141_96_215 or (k141_187_65 and k141_222_17) or (k141_18_6 and k141_222_17) or (k141_190_14 and k141_222_17) or (k141_222_16 and k141_222_17) or (k141_96_320 and k141_96_321) or (k141_187_65 and k141_222_16 and k141_222_17) or (k141_18_6 and k141_222_16 and k141_222_17) or (k141_96_320 and k141_96_321 and k141_96_322) | -
Ribonucleoside-diphosphate reductase (UDP) (glutaredoxin) | Glutaredoxin (reduced) + UDP → DUDP + Glutaredoxin (oxidized) + H2O | cytosol | - | k141_166_44 or (k141_127_44 and k141_96_320 and k141_96_321) or (k141_166_44 and k141_96_320 and k141_96_321) or (k141_177_22 and k141_96_320 and k141_96_321) or (k141_229_50 and k141_96_320 and k141_96_321) | -
Ribonucleoside triphosphate reductase  ATP | ATP + Reduced thioredoxin → DATP + H2O + Oxidized thioredoxin | cytosol | 1.17.4.2 | k141_187_65 or k141_47_35 | -
Ribonucleoside-triphosphate reductase (ATP) (flavodoxin) | ATP + Flavodoxin (reduced) - obsolete → DATP + Flavodoxin (oxidized) - obsolete + H2O | cytosol | - | (k141_47_35 and k141_57_117) or (k141_47_35 and k141_96_90) or (k141_172_91 and k141_47_35 and k141_47_36 and k141_57_117) or (k141_172_91 and k141_47_35 and k141_47_36 and k141_96_90) | -
Ribonucleoside triphosphate reductase  GTP | GTP + Reduced thioredoxin → DGTP + H2O + Oxidized thioredoxin | cytosol | 1.17.4.2 | k141_187_65 or k141_47_35 | -
Ribonucleoside-triphosphate reductase (GTP) (flavodoxin) | Flavodoxin (reduced) - obsolete + GTP → DGTP + Flavodoxin (oxidized) - obsolete + H2O | cytosol | - | (k141_47_35 and k141_57_117) or (k141_47_35 and k141_96_90) or (k141_172_91 and k141_47_35 and k141_47_36 and k141_57_117) or (k141_172_91 and k141_47_35 and k141_47_36 and k141_96_90) | -

Genes: k141_47_55, k141_177_67, k141_105_111, k141_96_255, k141_166_12, k141_1_111, k141_44_18, k141_105_20, k141_122_4, k141_187_44, k141_159_127, k141_166_160, k141_105_25, k141_169_288, k141_166_375, k141_169_216, k141_174_73, k141_96_95, k141_127_40, k141_105_150, k141_222_107, k141_131_48, k141_169_297, k141_229_112, k141_131_47, k141_127_9, k141_105_109, k141_150_11, k141_150_25, k141_150_32, k141_150_33, k141_166_173, k141_166_174, k141_166_181, k141_166_340, k141_222_181, k141_29_34, k141_29_78, k141_36_4, k141_63_3, k141_222_103, k141_222_104, k141_124_8, k141_169_143, k141_169_145, k141_187_18, k141_127_17, k141_159_222, k141_96_215, k141_105_17, k141_127_7, k141_169_11, k141_96_102, k141_234_55, k141_96_104, k141_96_110, k141_96_117, k141_96_119, k141_234_123, k141_96_118, k141_96_105, k141_169_196, k141_222_88, k141_57_139, k141_34_12, k141_166_65, k141_1_70, k141_57_151, k141_159_184, k141_169_134, k141_234_64, k141_105_14, k141_172_111, k141_174_144, k141_59_158, k141_57_126, k141_169_160, k141_174_42, k141_96_24, k141_158_46, k141_169_102, k141_174_33, k141_222_76, k141_59_212, k141_96_273, k141_96_66, k141_59_213, k141_177_87, k141_127_14, k141_169_264, k141_96_320, k141_96_321, k141_166_148, k141_166_256, k141_229_107, k141_128_224, k141_169_323, k141_128_25, k141_36_5, k141_166_203, k141_177_66, k141_166_245, k141_177_69, k141_177_64, k141_187_65, k141_18_6, k141_222_17, k141_190_14, k141_222_16, k141_96_322, k141_166_44, k141_127_44, k141_177_22, k141_229_50, k141_47_35, k141_57_117, k141_96_90, k141_172_91, k141_47_36, k141_96_174, k141_169_332, k141_159_10, k141_177_65, k141_234_125

Subsystem: Nucleotide Salvage Pathway